Porphyrin and chlorophyll metabolism in Saccharomyces cerevisiae S288C
Subsystem of Model Exported from COBRA Toolbox (hongzhonglu/yeast_GEM_multi_omics_analysis), a genome-scale metabolic model of Saccharomyces cerevisiae S288C. It holds 11 reactions and 19 genes.

1. 5-aminolevulinate synthase
   H+ + L-glycine + succinyl-CoA => 5-aminolevulinate + CO2 + CoA  (cytoplasm)
   Genes: HEM1

2. porphobilinogen synthase
   2 5-aminolevulinate => H+ + 2 H2O + porphobilinogen  (cytoplasm)
   Genes: HEM2

3. hydroxymethylbilane synthase
   H2O + 4 porphobilinogen => 4 ammonium + preuroporphyrinogen  (cytoplasm)
   Genes: HEM3

4. uroporphyrinogen-III synthase
   preuroporphyrinogen => H2O + uroporphyrinogen III  (cytoplasm)
   Genes: HEM4

5. uroporphyrinogen decarboxylase (uroporphyrinogen III)
   4 H+ + uroporphyrinogen III => 4 CO2 + coproporphyrinogen III  (cytoplasm)
   Genes: HEM12

6. coproporphyrinogen oxidase (O2 required)
   coproporphyrinogen III + 2 H+ + oxygen => 2 CO2 + 2 H2O + protoporphyrinogen  (cytoplasm)
   Genes: HEM13

7. protoporphyrinogen oxidase
   3 oxygen + 2 protoporphyrinogen => 6 H2O + 2 protoporphyrin  (cytoplasm)
   Genes: HEM14

8. ferrochelatase
   iron(2+) + protoporphyrin => ferroheme b + 2 H+  (cytoplasm)
   Genes: HEM15

9. Heme O synthase
   farnesyl diphosphate + ferroheme b + H2O => diphosphate + heme o  (cytoplasm)
   Genes: COX10

10. heme O monooxygenase
   heme o + NADH + oxygen => H2O + heme a + NAD  (cytoplasm)
   Genes: COX15 or (ARH1 and YAH1)

11. Fe(II):NADP+ oxidoreductase
   NADPH + 2 iron(3+) <=> H+ + 2 iron(2+) + NADP(+)  (cytoplasm)
   Genes: FRE8 or FRE2 or FRE1 or FRE4 or FRE7 or FRE3 or FRE5
   Note: added after new annotation (PR #142)

Genes: HEM1, HEM13, HEM15, COX15, ARH1, YAH1, COX10, HEM3, HEM2, HEM14, HEM12, HEM4, FRE8, FRE2, FRE1, FRE4, FRE7, FRE3, FRE5